Vitamin D metabolism in Homo sapiens
Subsystem of blankName (saracardoso/Metabolic_Models), a genome-scale metabolic model of Homo sapiens. It holds 28 reactions and 10 genes.

reaction | equation | compartment | EC | gene rule | PMID
MAR02117 | H+ + NADPH + O2 + vitamin D3 -> calcidiol + H2O + NADP+ | mitochondria | 1.14.13.- | CYP2E1 or CYP27A1 | 7937829 Closed in the default model.
MAR02138 | calcidiol + H+ + NADPH + O2 -> (24R)-24,25-dihydroxycalciol + H2O + NADP+ | mitochondria | 1.14.13.126 | CYP24A1 | 12466393, 12485911
MAR02140 | (24R)-24,25-dihydroxycalciol + H+ + NADH + O2 -> calcitetrol + H2O + NAD+ | mitochondria | 1.14.13.126 | CYP24A1 | - Closed in the default model.
MAR02143 | calcitetrol + H+ + NADPH + O2 -> 24-oxo-1alpha,25-dihydroxyvitamin D3 + 2 H2O + NADP+ | mitochondria | 1.14.13.- | COQ6 or CYP2E1 or CYP4V2 | -
MAR02145 | 24-oxo-1alpha,25-dihydroxyvitamin D3 + H+ + NADPH + O2 -> 24-oxo-1alpha,23,25-trihydroxyvitamin D3 + H2O + NADP+ | mitochondria | 1.14.13.- | COQ6 or CYP2E1 or CYP4V2 | 11012668
MAR08006 | (24R)-24,25-dihydroxycalciol + H+ + NADPH + O2 -> calcitetrol + H2O + NADP+ | mitochondria | - | - | - Closed in the default model.
RE1309M | (24R)-24,25-dihydroxycalciol + H+ + NADH + O2 -> 23S,25,26-trihydroxyvitamin D3 + H2O + NAD+ | mitochondria | 3.4.24.16 | CYP24A1 | 11012668
MAR02134 | 23S,25,26-trihydroxyvitamin D3 + O2 -> 25-hydroxyvitamin D3-26,23-lactol + H2O2 | mitochondria | 1.14.13.- | COQ6 or CYP2E1 or CYP4V2 | 11012668
MAR02136 | 25-hydroxyvitamin D3-26,23-lactol + O2 -> 25-hydroxyvitamin D3-26,23-lactone + H2O2 | mitochondria | 1.14.13.- | COQ6 or CYP2E1 or CYP4V2 | 11012668
MAR08008 | calcidiol + H+ + NADPH + O2 -> calcitriol + H2O + NADP+ | mitochondria | - | LRP2 and CUBN and CYP27B1 and GC | - Closed in the default model.
MAR02130 | 23s,25-dihydroxyvitamin D3 + H2O + NADP+ -> calcidiol + H+ + NADPH + O2 | mitochondria | 1.14.13.- | COQ6 or CYP2E1 or CYP4V2 | 11012668 Closed in the default model.
MAR02132 | 23s,25-dihydroxyvitamin D3 + H+ + NADH + O2 -> 23S,25,26-trihydroxyvitamin D3 + H2O + NAD+ | mitochondria | 1.14.13.- | COQ6 or CYP2E1 or CYP4V2 | 11012668 Closed in the default model.
MAR07996 | H+ + NADPH + O2 + vitamin D2 -> 25-hydroxyvitamin D2 + H2O + NADP+ | mitochondria | 1.14.13.15 | CYP27A1 | -
MAR07999 | 25-hydroxyvitamin D2 + H+ + NADPH + O2 -> 24R,25-dihyoxyvitamin D2 + H2O + NADP+ | mitochondria | 1.14.13.126 | CYP24A1 | -
MAR08004 | 25-hydroxyvitamin D2 + H+ + NADPH + O2 -> 1-alpha,25-dihydroxyvitamin D2 + H2O + NADP+ | mitochondria | - | LRP2 and CUBN and CYP27B1 and GC | - Closed in the default model.
MAR08011 | previtamin D3 -> provitamin D3 | cytosol | - | - | - Closed in the default model.
MAR02114 | provitamin D3 -> vitamin D3 | cytosol | - | - | -
MAR02115 | H+ + NADPH + O2 + vitamin D3 -> calcidiol + H2O + NADP+ | cytosol | 1.14.13.159 | CYP2R1 | 15465040, 7937829
MAR02118 | calcidiol + H+ + NADPH + O2 -> calcitriol + H2O + NADP+ | cytosol | 1.14.13.13 | LRP2 and CUBN and CYP27B1 and GC | 11856765, 12855575 Closed in the default model.
MAR02129 | calcidiol + H+ + NADPH + O2 -> 23s,25-dihydroxyvitamin D3 + H2O + NADP+ | cytosol | 1.14.13.- | COQ6 or CYP2E1 or CYP4V2 | 11012668
MAR02131 | 23s,25-dihydroxyvitamin D3 + H+ + NADH + O2 -> 23S,25,26-trihydroxyvitamin D3 + H2O + NAD+ | cytosol | 1.14.13.- | COQ6 or CYP2E1 or CYP4V2 | 11012668
MAR02133 | 23S,25,26-trihydroxyvitamin D3 + O2 -> 25-hydroxyvitamin D3-26,23-lactol + H2O2 | cytosol | 1.14.13.- | COQ6 or CYP2E1 or CYP4V2 | 11012668
MAR02135 | 25-hydroxyvitamin D3-26,23-lactol + O2 -> 25-hydroxyvitamin D3-26,23-lactone + H2O2 | cytosol | 1.14.13.- | COQ6 or CYP2E1 or CYP4V2 | 11012668
MAR02137 | calcidiol + H+ + NADPH + O2 -> (24R)-24,25-dihydroxycalciol + H2O + NADP+ | cytosol | 1.14.13.126 | CYP24A1 | 12466393, 12485911
MAR02139 | (24R)-24,25-dihydroxycalciol + H+ + NADH + O2 -> calcitetrol + H2O + NAD+ | cytosol | 1.14.13.126 | CYP24A1 | -
MAR02142 | calcitetrol + H+ + NADPH + O2 -> 24-oxo-1alpha,25-dihydroxyvitamin D3 + 2 H2O + NADP+ | cytosol | 1.14.13.- | COQ6 or CYP2E1 or CYP4V2 | -
MAR02144 | 24-oxo-1alpha,25-dihydroxyvitamin D3 + H+ + NADPH + O2 -> 24-oxo-1alpha,23,25-trihydroxyvitamin D3 + H2O + NADP+ | cytosol | 1.14.13.- | COQ6 or CYP2E1 or CYP4V2 | 11012668
MAR08014 | previtamin D3 -> vitamin D3 | cytosol | - | - | - Closed in the default model.